Phosphatidylcholine Biosynthesis PC(18:2(9Z,12Z)/18:4(6Z,9Z,12Z,15Z)) (SMP0014458, PW015329)

Organism: Homo sapiens
Category: Metabolite Pathway / Metabolic

Description
Phosphatidylcholines (PC) are a class of phospholipids that incorporate a phosphocholine headgroup into a diacylglycerol backbone. They are the most abundant phospholipid in eukaryotic cell membranes and has both structural and signalling roles. In eukaryotes, there exist two phosphatidylcholine biosynthesis pathways: the Kennedy pathway and the methylation pathway. The Kennedy pathway begins with the direct phosphorylation of free choline into phosphocholine followed by conversion into CDP-choline and subsequently phosphatidylcholine. It is the major synthesis route in animals. The methylation pathway involves the 3 successive methylations of phosphatidylethanolamine to form phosphatidylcholine. The first reaction of the Kennedy pathway involves the cytosol-localized enzyme choline/ethanolamine kinase catalyzing the conversion of choline into phosphocholine. Second, choline-phosphate cytidylyltransferase, localized to the endoplasmic reticulum membrane, catalyzes the conversion of phosphocholine to CDP-choline. Last, choline/ethanolaminephosphotransferase catalyzes phosphatidylcholine biosynthesis from CDP-choline. It requires either magnesium or manganese ions as cofactors. A parallel Kennedy pathway forms phosphatidylethanolamine from ethanolamine - the only difference being a different enzyme, ethanolamine-phosphate cytidylyltransferase, catalyzing the second step. Phosphatidylethanolamine is also synthesized from phosphatidylserine in the mitochondrial membrane by phosphatidylserine decarboxylase. Phosphatidylethanolamine funnels into the methylation pathway in which phosphatidylethanolamine N-methyltransferase (PEMT) then catalyzes three sequential N-methylation steps to convert phosphatidylethanolamine to phosphatidylcholine. PEMT uses S-adenosyl-L-methionine as a methyl donor.

Reactions and transport
1. Ethanolamine + Adenosine triphosphate => Adenosine diphosphate + Hydrogen Ion + O-Phosphoethanolamine; enzyme: Choline kinase alpha (CHKA); EC 2.7.1.82
2. Cytidine triphosphate + O-Phosphoethanolamine => CDP-Ethanolamine + Pyrophosphate; enzyme: Ethanolamine-phosphate cytidylyltransferase (PCYT2); EC 2.7.7.14
3. DG(18:2(9Z,12Z)/18:4(6Z,9Z,12Z,15Z)/0:0) + CDP-Ethanolamine => Cytidine monophosphate + PE(18:2(9Z,12Z)/18:4(6Z,9Z,12Z,15Z)); enzyme: Choline/ethanolaminephosphotransferase 1 (CEPT1)
4. PE(18:2(9Z,12Z)/18:4(6Z,9Z,12Z,15Z)) + S-Adenosylmethionine => S-Adenosylhomocysteine + PE-NMe(18:2(9Z,12Z)/18:4(6Z,9Z,12Z,15Z)); enzyme: Phosphatidylethanolamine N-methyltransferase (PEMT)
5. PE-NMe(18:2(9Z,12Z)/18:4(6Z,9Z,12Z,15Z)) + S-Adenosylmethionine => S-Adenosylhomocysteine + PE-NMe2(18:2(9Z,12Z)/18:4(6Z,9Z,12Z,15Z)); enzyme: Phosphatidylethanolamine N-methyltransferase (PEMT); EC 2.1.1.71
6. PE-NMe2(18:2(9Z,12Z)/18:4(6Z,9Z,12Z,15Z)) + S-Adenosylmethionine => S-Adenosylhomocysteine + PC(18:2(9Z,12Z)/18:4(6Z,9Z,12Z,15Z)); enzyme: Phosphatidylethanolamine N-methyltransferase (PEMT); EC 2.1.1.71
7. Choline + Adenosine triphosphate => Adenosine diphosphate + Phosphorylcholine; enzyme: Choline kinase alpha (CHKA)
8. Cytidine triphosphate + Phosphorylcholine => CDP-Choline + Pyrophosphate; enzyme: Choline-phosphate cytidylyltransferase A (PCYT1A); EC 2.7.7.15
9. DG(18:2(9Z,12Z)/18:4(6Z,9Z,12Z,15Z)/0:0) + CDP-Choline => Cytidine monophosphate + Hydrogen Ion + PC(18:2(9Z,12Z)/18:4(6Z,9Z,12Z,15Z)); enzyme: Choline/ethanolaminephosphotransferase 1 (CEPT1)
10. PS(18:2(9Z,12Z)/18:4(6Z,9Z,12Z,15Z)) => PE(18:2(9Z,12Z)/18:4(6Z,9Z,12Z,15Z)) + Carbon dioxide; enzyme: Phosphatidylserine decarboxylase proenzyme (PISD)

Proteins
Phosphatidylethanolamine N-methyltransferase (PEMT, Q9UBM1); Phosphatidylserine decarboxylase proenzyme (PISD, Q9UG56); Ethanolamine-phosphate cytidylyltransferase (PCYT2, Q99447); Choline/ethanolaminephosphotransferase 1 (CEPT1, Q9Y6K0); Choline kinase alpha (CHKA, P35790); Choline-phosphate cytidylyltransferase A (PCYT1A, P49585)

Metabolites
Adenosine diphosphate; Adenosine triphosphate; CDP-Choline; CDP-Ethanolamine; Carbon dioxide; Choline; Cytidine monophosphate; Cytidine triphosphate; DG(18:2(9Z,12Z)/18:4(6Z,9Z,12Z,15Z)/0:0); Ethanolamine; Hydrogen Ion; O-Phosphoethanolamine; PC(18:2(9Z,12Z)/18:4(6Z,9Z,12Z,15Z)); PE(18:2(9Z,12Z)/18:4(6Z,9Z,12Z,15Z)); PE-NMe(18:2(9Z,12Z)/18:4(6Z,9Z,12Z,15Z)); PE-NMe2(18:2(9Z,12Z)/18:4(6Z,9Z,12Z,15Z)); PS(18:2(9Z,12Z)/18:4(6Z,9Z,12Z,15Z)); Phosphorylcholine; Pyrophosphate; S-Adenosylhomocysteine; S-Adenosylmethionine

References
PMID 19915674, PMID 22791820, PMID 10893425, PMID 24387990, PMID 24387991, PMID 7918629, PMID 9083101, PMID 14702039